Fatty acid oxidation in Homo sapiens (part 2 of 2)
Subsystem of HealthyGEM (ssbio/Alveolar-Macrophage), a genome-scale metabolic model of Homo sapiens. It holds 368 reactions and 60 genes.

reaction | equation | compartment | EC | gene rule | PMID
Carnitine O-Palmitoyltransferase | L-carnitine + linolenoyl-CoA ⇌ CoA + Alpha-Linolenyl Carnitine | cytosol | 2.3.1.21 | CPT1A or CPT1B | -
Transport into the Mitochondria (Carnitine) | Alpha-Linolenyl Carnitine [cytosol] ⇌ Alpha-Linolenyl Carnitine [mitochondria] | several | - | SLC25A20 | -
Transport into the Mitochondria (Carnitine) | gamma-linolenoylcarnitine [cytosol] ⇌ gamma-linolenoylcarnitine [mitochondria] | several | - | SLC25A20 | -
Transport into the Mitochondria from Cytosol (Carnitine) | O-propanoylcarnitine [cytosol] ⇌ O-propanoylcarnitine [mitochondria] | several | - | SLC25A20 | 7654220
Pentadecanoate Transport into the Mitochondria | pentadecanoylcarnitine [cytosol] ⇌ pentadecanoylcarnitine [mitochondria] | several | 4.2.1.17 | SLC25A20 | 14598172
Peroxisomal Acyl Coenzyme A Thioesterase | H2O + phytanoyl-CoA → CoA + H+ + phytanic acid | peroxisome | - | ACOT2 | 10944470
Phytanate- Coenzyme A Ligase | ATP + CoA + phytanic acid → AMP + PPi + 3(S)-Phytanoyl Coenzyme A | peroxisome | 6.2.1.24 | SLC27A2 | 11356164
Phytanoyl Coenzyme A Dioxygenase | AKG + O2 + 3(S)-Phytanoyl Coenzyme A → CO2 + succinate + 3(S)-2-Hydroxyphytanoyl Coenzyme A | peroxisome | 1.14.11.18 | PHYH | 8954107
MAR03385 | 3(S)-2-Hydroxyphytanoyl Coenzyme A ⇌ 2(S)-pristanal + formyl-CoA | peroxisome | 1.2.1.3 | HACL1 | 10468558
Long-Chain-Aldehyde Dehydrogenase | 2(S)-pristanal + H2O + NAD+ ⇌ 2 H+ + NADH + pristanic acid | peroxisome | 1.2.1.48 | PHYH | 11356164, 9662422
Long-Chain-Fatty-Acid- Coenzyme A Ligase | ATP + CoA + pristanic acid → (2S)-pristanoyl-CoA + AMP + PPi | peroxisome | 6.2.1.3 | ACSL4 or ACSBG1 or ACOT2 or ACSL3 or ACSBG2 or SLC27A2 or ACSL1 or ACSL6 or ACSL5 | 11060359, 11356164
Fatty Acid Activation (C15), Peroxisomal | ATP + CoA + pristanic acid → AMP + PPi + Pristanoyl Coenzyme A | peroxisome | - | SLC27A2 | 11591435, 10198260
Peroxisomal Lumped Long Chain Fatty Acid Oxidation | 3 CoA + 2 FAD + 3 H2O + 3 NAD+ + Pristanoyl Coenzyme A → acetyl-CoA + 2 FADH2 + 5 H+ + 3 NADH + 2 propanoyl-CoA + 4,8-Dimethylnonanoyl Coenzyme A | peroxisome | 3.1.4.17 | ACAA1 and ACOX3 and EHHADH and HSD17B4 | 11591435, 12814641, 15599942, 1679347, 7487879, 8188243
Carnitine Dimethyl Nonanoyl Transferase, Revsible, Peroxisomal | L-carnitine + 4,8-Dimethylnonanoyl Coenzyme A ⇌ CoA + 4,8-dimethylnonanoylcarnitine | peroxisome | 2.3.1.7 | CROT or CRAT | 15464416, 7829107
Peroxisomal Acyl Coenzyme A Thioesterase | H2O + Pristanoyl Coenzyme A → CoA + H+ + pristanic acid | peroxisome | - | ACOT2 | 10944470
Fatty Acid Beta Oxidation (C15Br->C13Br), Peroxisomal | CoA + FAD + H2O + NAD+ + Pristanoyl Coenzyme A → 4,8,12-trimethyltridecanoyl-CoA + FADH2 + H+ + NADH + propanoyl-CoA | peroxisome | - | ACAA1 and ACOX3 and EHHADH and HSD17B4 | 11591435
Fatty Acid Beta Oxidation (C13Br->C11Br), Peroxisomal | 4,8,12-trimethyltridecanoyl-CoA + CoA + FAD + H2O + NAD+ → acetyl-CoA + FADH2 + H+ + NADH + 2,6,10-Trimethyl Undecanoyl Coenzyme A | peroxisome | - | ACAA1 and ACOX3 and EHHADH and HSD17B4 | 11591435
Fatty Acid Beta Oxidation (C11Br->C9Br), Peroxisomal | CoA + FAD + H2O + NAD+ + 2,6,10-Trimethyl Undecanoyl Coenzyme A → FADH2 + H+ + NADH + propanoyl-CoA + 4,8-Dimethylnonanoyl Coenzyme A | peroxisome | - | ACAA1 and ACOX3 and EHHADH and HSD17B4 | 11591435
Transport into the Mitochondria (Carnitine) | (6Z,9Z,12Z,15Z)-octadecatetraenoylcarnitine [cytosol] ⇌ (6Z,9Z,12Z,15Z)-octadecatetraenoylcarnitine [mitochondria] | several | 2.4.99.7 | SLC25A20 | -
Transport into the Mitochondria (Carnitine) | (9Z,12Z,15Z,18Z,21Z)-tetracosapentaenoylcarnitine [cytosol] ⇌ (9Z,12Z,15Z,18Z,21Z)-tetracosapentaenoylcarnitine [mitochondria] | several | - | SLC25A20 | -
Transport into the Mitochondria (Carnitine) | (6Z,9Z,12Z,15Z,18Z)-tetracosapentaenoylcarnitine [cytosol] ⇌ (6Z,9Z,12Z,15Z,18Z)-tetracosapentaenoylcarnitine [mitochondria] | several | 3.6.1.15 | SLC25A20 | -
Transport into the Mitochondria (Carnitine) | (9Z,12Z,15Z,18Z)-tetracosatetraenoylcarnitine [cytosol] ⇌ (9Z,12Z,15Z,18Z)-tetracosatetraenoylcarnitine [mitochondria] | several | - | SLC25A20 | -
Transport into the Mitochondria (Carnitine) | (5Z,8Z,11Z,14Z,17Z)-eicosapentaenoylcarnitine [cytosol] ⇌ (5Z,8Z,11Z,14Z,17Z)-eicosapentaenoylcarnitine [mitochondria] | several | 1.11.1.7 | SLC25A20 | -
Transport into the Mitochondria (Carnitine) | tetradecenoylcarnitine(5) [cytosol] ⇌ tetradecenoylcarnitine(5) [mitochondria] | several | 2.7.1.28 | SLC25A20 | -
Palmitoyl Coenzyme A:L-Carnitine O-Palmitoyltransferase | L-carnitine + linoleoyl-CoA → CoA + linoleic-carnitine | peroxisome | 2.3.1.21 | CPT1A and CPT2 | 1735445, 1988962, 2355017, 6361812, 7892212
Long-Chain-Fatty-Acid---Coa Ligase | ATP + CoA + palmitolate → AMP + PPi + (2E)-hexadecenoyl-CoA | endoplasmic reticulum | 6.2.1.3 | ACSL4 or ACSL3 or ACSBG2 or SLC27A2 or ACSL1 or ACSL6 or ACSL5 | 8584017
Long-Chain-Fatty-Acid---Coa Ligase | ATP + CoA + palmitolate → AMP + PPi + (2E)-hexadecenoyl-CoA | cytosol | 6.2.1.3 | ACSL4 or ACSL3 or ACSBG2 or SLC27A2 or ACSL1 or ACSL6 or ACSL5 | 8584017
Carnitine O-Palmitoyltransferase | L-carnitine + (2E)-hexadecenoyl-CoA ⇌ CoA + hexadecenoylcarnitine(9) | cytosol | 2.3.1.21 | CPT1A or CPT1B | -
C161 Transport into the Mitochondria | hexadecenoylcarnitine(9) [cytosol] ⇌ hexadecenoylcarnitine(9) [mitochondria] | several | 2.3.1.21 | SLC25A20 | -
Long-Chain-Fatty-Acid---Coa Ligase | ATP + CoA + 8 H+ + stearidonic acid → AMP + PPi + stearoyl-CoA | endoplasmic reticulum | 6.2.1.3 | ACSL4 or ACSL3 or ACSBG2 or SLC27A2 or ACSL1 or ACSL6 or ACSL5 | 8584017
Long-Chain-Fatty-Acid---Coa Ligase | ATP + CoA + linolenate → AMP + gamma-linolenoyl-CoA + PPi | endoplasmic reticulum | 6.2.1.3 | ACSL4 or ACSL3 or ACSBG2 or SLC27A2 or ACSL1 or ACSL6 or ACSL5 | 8584017
Long-Chain-Acyl Coenzyme A Dehydrogenase | 3-oxooleoyl-CoA + CoA → acetyl-CoA + palmitoleoyl-CoA | mitochondria | 2.3.1.86 | (HADHB and ACAA2) or (ACAA1 and HADHB) | -
Long-Chain-Fatty-Acid- Coenzyme A Ligase | ATP + CoA + palmitolate → AMP + palmitoleoyl-CoA + PPi | mitochondria | 6.2.1.3 | ACSL4 or ACSL3 or ACSL1 or ACSL6 or ACSL5 | 10479480, 9784915
Acyl Coenzyme A Oxidase | cis,cis-myristo-5,8-dienoyl-CoA + O2 → H2O2 + trans-2-cis,cis-5,8-tetradecatrienoyl-CoA | mitochondria | 1.3.3.6 | ACOX1 | 10407780, 7775433
Dodecenoyl Coenzyme A Isomerase | trans-2-cis,cis-5,8-tetradecatrienoyl-CoA ⇌ (3E,5Z,8Z)-Tetradecatrienoyl Coenzyme A | mitochondria | 5.3.3.8 | EHHADH or ECI1 or ECI2 | 10407780, 7775433
MAR03376 | (3E,5Z,8Z)-Tetradecatrienoyl Coenzyme A ⇌ Trans-2-Cis,Cis-4,8-Tetradecatrienoyl Coenzyme A | mitochondria | 2.3.1.16 | ECH1 | 10407780, 7775433
2,4-Dienoyl Coenzyme A Reductase (NADPH) | H+ + NADPH + Trans-2-Cis,Cis-4,8-Tetradecatrienoyl Coenzyme A ⇌ NADP+ + Trans-3-Cis-8-Tetradecadienoyl Coenzyme A | mitochondria | 1.3.1.34 | DECR1 | 10407780, 7775433
Dodecenoyl Coenzyme A Isomerase | Trans-2-Cis-8-Tetradecadienoyl Coenzyme A ⇌ Trans-3-Cis-8-Tetradecadienoyl Coenzyme A | mitochondria | 5.3.3.8 | EHHADH or ECI1 or ECI2 | 10407780, 7775433
Enoyl Coenzyme A Hydratase | H2O + Trans-2-Cis-8-Tetradecadienoyl Coenzyme A ⇌ (3S)-3-Hydroxy-Cis-8-Tetradecenoyl Coenzyme A | mitochondria | 4.2.1.17 | HADHA or EHHADH or ECHS1 or HADHB | 10407780, 7775433
3-Hydroxyacyl Coenzyme A Dehydrogenase | NAD+ + (3S)-3-Hydroxy-Cis-8-Tetradecenoyl Coenzyme A ⇌ H+ + NADH + 3-Oxo-Cis-8-Tetradecenoyl Coenzyme A | mitochondria | 1.1.1.35 | HSD17B10 or EHHADH or HSD17B4 or HADH | 10407780, 7775433
MAR03399 | (6Z,9Z,12Z,15Z)-octadecatetraenoyl-CoA + H+ + malonyl-CoA → CO2 + CoA + 3-keto-eicosa-8,11,14,17-all-cis-tetraenoyl-CoA | endoplasmic reticulum | 3.3.2.9 | ELOVL5 or ELOVL1 or ELOVL6 or ELOVL2 | 10970790
MAR03401 | H+ + NADPH + 3-keto-eicosa-8,11,14,17-all-cis-tetraenoyl-CoA ⇌ NADP+ + 3(S)-hydroxy-all-cis-8,11,14,17-eicosatetraenoyl-CoA | endoplasmic reticulum | 3.1.3.59 | ELOVL1 | 10970790
MAR03402 | 3(S)-hydroxy-all-cis-8,11,14,17-eicosatetraenoyl-CoA ⇌ H2O + eicosa-(2E,8Z,11Z,14Z,17Z)-pentaenoyl-CoA | endoplasmic reticulum | - | ELOVL1 | 10970790
MAR03395 | H+ + NADPH + eicosa-(2E,8Z,11Z,14Z,17Z)-pentaenoyl-CoA ⇌ (8Z,11Z,14Z,17Z)-eicosatetraenoyl-CoA + NADP+ | endoplasmic reticulum | - | ELOVL1 | 10970790
MAR03500 | (8Z,11Z,14Z,17Z)-eicosatetraenoyl-CoA + H+ + malonyl-CoA → CO2 + CoA + 3-oxo-docosa-10,13,16,19-all-cis-tetraenoyl-CoA | endoplasmic reticulum | - | ELOVL5 or ELOVL1 or ELOVL6 or ELOVL2 | 10970790
MAR03502 | H+ + NADPH + 3-oxo-docosa-10,13,16,19-all-cis-tetraenoyl-CoA ⇌ NADP+ + 3(S)-hydroxy-docosa-10,13,16,19-all-cis-tetraenoyl-CoA | endoplasmic reticulum | 6.2.1.3 | ELOVL1 | 10970790
MAR03504 | 3(S)-hydroxy-docosa-10,13,16,19-all-cis-tetraenoyl-CoA ⇌ H2O + trans,cis,cis,cis,cis-2,10,13,16,19-docosapentaenoyl-CoA | endoplasmic reticulum | - | ELOVL1 | 10970790
MAR03499 | H+ + NADPH + trans,cis,cis,cis,cis-2,10,13,16,19-docosapentaenoyl-CoA ⇌ 10,13,16,19-docosatetraenoyl-CoA + NADP+ | endoplasmic reticulum | 1.1.1.35 | ELOVL1 | 10970790
MAR03516 | 10,13,16,19-docosatetraenoyl-CoA + H+ + malonyl-CoA → CO2 + CoA + 3-oxo-tetracosa-12,15,18,21-all-cis-tetraenoyl-CoA | endoplasmic reticulum | - | ELOVL5 or ELOVL1 or ELOVL6 or ELOVL2 | 10970790
MAR03518 | H+ + NADPH + 3-oxo-tetracosa-12,15,18,21-all-cis-tetraenoyl-CoA ⇌ NADP+ + 3(S)-hydroxy-tetracosa-12,15,18,21-all-cis-tetraenoyl-CoA | endoplasmic reticulum | - | ELOVL1 | 10970790
MAR03479 | 3(S)-hydroxy-tetracosa-12,15,18,21-all-cis-tetraenoyl-CoA ⇌ H2O + 2-trans-9,12,15,18-all-cis-tetracosapentaenoyl-CoA | endoplasmic reticulum | - | ELOVL1 | 10970790
MAR03442 | H+ + NADPH + 2-trans-9,12,15,18-all-cis-tetracosapentaenoyl-CoA ⇌ (9Z,12Z,15Z,18Z)-tetracosatetraenoyl-CoA + NADP+ | endoplasmic reticulum | - | ELOVL1 | 10970790
MAR03535 | 3(S)-hydroxy-tetracosa-12,15,18,21-all-cis-tetraenoyl-CoA ⇌ H2O + trans,cis,cis,cis,cis-2,12,15,18,21-tetracosapentaenoyl-CoA | endoplasmic reticulum | - | ELOVL1 | 10970790
MAR03507 | H+ + NADPH + trans,cis,cis,cis,cis-2,12,15,18,21-tetracosapentaenoyl-CoA ⇌ 12,15,18,21-tetracosatetraenoyl-CoA + NADP+ | endoplasmic reticulum | - | ELOVL1 | 10970790
MAR03404 | (5Z,8Z,11Z,14Z,17Z)-eicosapentaenoyl-CoA + H+ + malonyl-CoA → CO2 + CoA + 3-oxo-docosa-7,10,13,16,19-all-cis-pentaenoyl-CoA | endoplasmic reticulum | 1.2.1.48 | ELOVL5 or ELOVL1 or ELOVL6 or ELOVL2 | 10970790
MAR03405 | H+ + NADPH + 3-oxo-docosa-7,10,13,16,19-all-cis-pentaenoyl-CoA ⇌ NADP+ + 3(S)-hydroxy-docosa-7,10,13,16,19-all-cis-pentaenoyl-CoA | endoplasmic reticulum | 6.2.1.24 | ELOVL1 | 10970790
MAR03410 | 3(S)-hydroxy-docosa-7,10,13,16,19-all-cis-pentaenoyl-CoA ⇌ H2O + 2-trans-7,10,13,16,19-all-cis-docosahexaenoyl-CoA | endoplasmic reticulum | 1.2.1.48 | ELOVL1 | 10970790
MAR03403 | H+ + NADPH + 2-trans-7,10,13,16,19-all-cis-docosahexaenoyl-CoA ⇌ (7Z,10Z,13Z,16Z,19Z)-docosapentaenoyl-CoA + NADP+ | endoplasmic reticulum | 1.14.11.18 | ELOVL1 | 10970790
MAR03438 | (4Z,7Z,10Z,13Z,16Z,19Z)-docosahexaenoyl-CoA + 3 H+ + NADPH ⇌ (7Z,10Z,13Z,16Z)-docosatetraenoyl-CoA + NADP+ | endoplasmic reticulum | - | ELOVL1 | 10970790
MAR03439 | (7Z,10Z,13Z,16Z)-docosatetraenoyl-CoA + malonyl-CoA → CO2 + CoA + H+ + 3-oxo-all-cis-6,9,12,15,18-tetracosapentaenoyl-CoA | cytosol | - | ELOVL5 or ELOVL4 or ELOVL6 or ELOVL2 | 10970790
MAR03485 | H+ + linoleoyl-CoA + malonyl-CoA → CO2 + CoA + 3-oxoeicosa-cis,cis-11,14-dienoyl-CoA | endoplasmic reticulum | - | ELOVL5 or ELOVL1 or ELOVL6 or ELOVL2 | 10970790
MAR03487 | H+ + NADPH + 3-oxoeicosa-cis,cis-11,14-dienoyl-CoA ⇌ NADP+ + (3S)-hydroxy-eicosa-cis,cis-11,14-dienoyl-CoA | endoplasmic reticulum | - | ELOVL1 | 10970790
MAR03490 | (3S)-hydroxy-eicosa-cis,cis-11,14-dienoyl-CoA ⇌ H2O + trans,cis,cis-2,11,14-eicosatrienoyl-CoA | endoplasmic reticulum | - | ELOVL1 | 10970790
MAR03492 | H+ + NADPH + trans,cis,cis-2,11,14-eicosatrienoyl-CoA ⇌ (11Z,14Z)-eicosadienoyl-CoA + NADP+ | endoplasmic reticulum | - | ELOVL1 | 10970790
MAR03494 | dihomo-gamma-linolenoyl-CoA + H+ + malonyl-CoA → CO2 + CoA + 3-oxo-docosa-cis,cis,cis-10,13,16-trienoyl-CoA | endoplasmic reticulum | - | ELOVL5 or ELOVL1 or ELOVL6 or ELOVL2 | 10970790
MAR03495 | H+ + NADPH + 3-oxo-docosa-cis,cis,cis-10,13,16-trienoyl-CoA ⇌ NADP+ + 3(S)-hydroxy-10,13,16-all-cis-docosatrienoyl-CoA | endoplasmic reticulum | 6.2.1.3 | ELOVL1 | 10970790
MAR03496 | 3(S)-hydroxy-10,13,16-all-cis-docosatrienoyl-CoA ⇌ H2O + trans,cis,cis,cis-2,10,13,16-docosatetraenoyl-CoA | endoplasmic reticulum | 1.3.1.70 | ELOVL1 | 10970790
MAR03497 | H+ + NADPH + trans,cis,cis,cis-2,10,13,16-docosatetraenoyl-CoA ⇌ 10,13,16-docosatrienoyl-CoA + NADP+ | endoplasmic reticulum | 2.3.1.16 | ELOVL1 | 10970790
Enoyl Coenzyme A Hydratase | 3alpha,7alpha,12alpha-trihydroxy-5beta-cholest-24-enoyl-CoA + H2O ⇌ 24(R),25(R)-Varanoyl Coenzyme A | peroxisome | 4.2.1.17 | EHHADH | 10709654
3-Hydroxyacyl Coenzyme A Dehydrogenase | NAD+ + 24(R),25(R)-Varanoyl Coenzyme A ⇌ 3alpha,7alpha,12alpha-trihydroxy-5beta-24-oxocholestanoyl-CoA + H+ + NADH | peroxisome | 1.1.1.35 | EHHADH or HSD17B4 | 10709654
Transport of 2-Methylcrotonoyl Coenzyme A into Cytosol | tiglyl-CoA [mitochondria] ⇌ tiglyl-CoA [cytosol] | several | - | DBI | 20511713, 11859412, 16908521, 8001684
Production of Tiglylcarnitine | L-carnitine + tiglyl-CoA ⇌ CoA + Tiglyl Carnitine | cytosol | - | CPT1A or CPT1B | 8930414, 14518824
Transport of (R)-3-Hydroxybutanoyl Coenzyme A into Cytosol | (R)-3-hydroxybutanoyl-CoA [mitochondria] ⇌ (R)-3-hydroxybutanoyl-CoA [cytosol] | several | - | DBI | 20511713, 11859412, 16908521, 8001684
Production of 3-Hydroxybytyryl Carnitinec | L-carnitine + (R)-3-hydroxybutanoyl-CoA ⇌ CoA + 3-Hydroxy Butyryl Carnitine | cytosol | - | CPT1A or CPT1B | 17442642
Production of Decanoylcarnitine | decanoyl-CoA + L-carnitine ⇌ CoA + Decanoyl Carnitine | cytosol | - | CPT1A or CPT1B | 18767270, 18075239
Production of Sebacoylcarnitine | L-carnitine + Sebacoyl Coenzyme A ⇌ CoA + Sebacoyl Carnitine | cytosol | - | CPT1A or CPT1B | 20173117
Transport of Sebacoyl Carnitine into Cytosol | Sebacoyl Carnitine [peroxisome] ⇌ Sebacoyl Carnitine [cytosol] | several | - | SLC25A20 | 18264800, 11001805, 10486279, 11257506
Production of Tetradecadienoylcarnitine | L-carnitine + Tetradecadienoyl Coenzyme A ⇌ CoA + Tetradecadienoyl Carnitine | cytosol | - | CPT1A or CPT1B | 11433098
Production of Hexanoylcarnitine | hexanoyl-CoA + L-carnitine ⇌ CoA + Hexanoyl Carnitine | cytosol | - | CPT1A or CPT1B | 8214594, 8496747, 8491807
Production of Adipoylcarnitine | L-carnitine + Adipoyl Coenzyme A ⇌ CoA + Adipoyl Carnitine | cytosol | - | CPT1A or CPT1B | -
Transport of Adipoyl Carnitine into Cytosol | Adipoyl Carnitine [peroxisome] ⇌ Adipoyl Carnitine [cytosol] | several | - | SLC25A20 | 18264800, 11001805, 10486279, 11257506
Production of Suberylcarnitine | L-carnitine + Suberyl Coenzyme A ⇌ CoA + Suberyl Carnitine | cytosol | - | CPT1A or CPT1B | -
Transport of Suberyl Carnitine into Cytosol | Suberyl Carnitine [peroxisome] ⇌ Suberyl Carnitine [cytosol] | several | - | SLC25A20 | 18264800, 11001805, 10486279, 11257506
Transport of Decanoate (N-C10:0) into the E.R. by Diffusion | decanoic acid [cytosol] ⇌ decanoic acid [endoplasmic reticulum] | several | - | - | 20086080, 16829065, 19801636, 10446294
Fatty Acid Omega Oxidation (Mc10->W-Ohmc10), Endoplasmatic Reticulum | H+ + NADPH + O2 + decanoic acid → H2O + NADP+ + W-Hydroxydecanoicacid | endoplasmic reticulum | - | CYP4F2 and CYP4F3 | 8596483
Transport of W-Hydroxydecanoic Acid by Diffusion | W-Hydroxydecanoicacid [endoplasmic reticulum] ⇌ W-Hydroxydecanoicacid [cytosol] | several | - | - | 10331655, 11478366
Fatty Acid Omega Oxidation (W-Ohmc10->Dc10) | H2O + 2 NAD+ + W-Hydroxydecanoicacid → 3 H+ + 2 NADH + Sebacicacid | cytosol | - | ALDH3A2 and ADH5 | -
Absorption Or Uptake of 13-Docosenoic Acid into Cells | ATP [cytosol] + cis-erucic acid [extracellular] + CoA [cytosol] → AMP [cytosol] + PPi [cytosol] + 13-Docosenoyl Coenzyme A [cytosol] | several | - | SLC27A5 or SLC27A6 or SLC27A2 or SLC27A3 | 16868315, 17901542, 16357361, 17495600
Fatty Acid Beta Oxidation (C10:1->C8:0), Peroxisomal | (2E)-decenoyl-CoA + CoA + H2O + NAD+ → acetyl-CoA + H+ + NADH + octanoyl-CoA | peroxisome | - | ACAA1 and EHHADH and HSD17B4 | 20558530
Fatty Acid Beta Xoidation (C12:1->C10), Peroxisomal | (2E)-dodecenoyl-CoA + CoA + H2O + NAD+ → acetyl-CoA + decanoyl-CoA + H+ + NADH | peroxisome | - | ACAA1 and EHHADH and HSD17B4 | 10709653, 11296696, 11330072, 16766224
Formation of Dodecanedioyl Carnitine | L-carnitine + Dodecanedioyl Coenzyme A ⇌ CoA + Dodecanedioyl Carnitine | cytosol | - | CPT1A or CPT1B | 16146704
Transport of Dodecanedioyl Carnitine into Cytosol | Dodecanedioyl Carnitine [peroxisome] ⇌ Dodecanedioyl Carnitine [cytosol] | several | - | SLC25A20 | 18264800, 11001805, 10486279, 11257506
Fatty Acid Omega Oxidation (C16->W-Ohc16), Endoplasmatic Reticulum | H+ + NADPH + O2 + palmitate → H2O + NADP+ + 16-hydroxyhexadecanoic acid | endoplasmic reticulum | - | CYP4F2 and CYP4F3 | 4703570, 9827430, 15060085
Fatty Acid Beta Oxidation (C17->C15), Mitochondrial | CoA + FAD + H2O + heptadecanoyl-CoA + NAD+ → acetyl-CoA + FADH2 + H+ + NADH + pentadecanoyl-CoA | mitochondria | - | ACADVL and HADHA and HADHB | 18391478
Beta Oxidation of Long Chain Fatty Acid (Odd Chain) | 6 CoA + 6 FAD + 6 H2O + 6 NAD+ + pentadecanoyl-CoA → 6 acetyl-CoA + 6 FADH2 + 6 H+ + 6 NADH + propanoyl-CoA | mitochondria | 1.3.99.3 | ACADM or ACADS | 2565344
Fatty Acid Beta Oxidation (C15->C13), Mitochondrial | CoA + FAD + H2O + NAD+ + pentadecanoyl-CoA → acetyl-CoA + FADH2 + H+ + NADH + tridecanoyl-CoA | mitochondria | - | ACADVL and HADHA and HADHB | 18391478
Fatty Acid Beta Oxidation (C13->C11), Mitochondrial | CoA + FAD + H2O + NAD+ + tridecanoyl-CoA → acetyl-CoA + FADH2 + H+ + NADH + undecanoyl-CoA | mitochondria | - | ACADVL and HADHA and HADHB | 18391478
Fatty Acid Beta Oxidation (C11->C9), Mitochondrial | CoA + FAD + H2O + NAD+ + undecanoyl-CoA → acetyl-CoA + FADH2 + H+ + NADH + nonanoyl-CoA | mitochondria | - | ACADM and ECHS1 and HADH and ACAA2 | 18391478
Fatty Acid Beta Oxidation (C9->C7), Mitochondrial | CoA + FAD + H2O + NAD+ + nonanoyl-CoA → acetyl-CoA + FADH2 + H+ + heptanoyl-CoA + NADH | mitochondria | - | ACADM and ECHS1 and HADH and ACAA2 | 18391478
Fatty Acid Beta Oxidation (C7->C5), Mitochondrial | CoA + FAD + H2O + heptanoyl-CoA + NAD+ → acetyl-CoA + FADH2 + H+ + NADH + pentanoyl-CoA | mitochondria | - | ACADM and ECHS1 and HADH and ACAA2 | 18391478
Fatty Acid Beta Oxidation (C5->C3), Mitochondrial | CoA + FAD + H2O + NAD+ + pentanoyl-CoA → acetyl-CoA + FADH2 + H+ + NADH + propanoyl-CoA | mitochondria | - | ACADS and ECHS1 and HADH and ACAA2 | 10200137
Fatty Acid Beta Oxidation (C18:2->C16:2), Mitochondrial | CoA + FAD + H2O + linoleoyl-CoA + NAD+ → acetyl-CoA + FADH2 + H+ + NADH + 7,10-Hexadecadienoyl Coenzyme A | mitochondria | - | ACADVL and HADHA and HADHB | -
Fatty Acid Beta Oxidation (C16:2->C14:2), Mitochondrial | CoA + FAD + H2O + NAD+ + 7,10-Hexadecadienoyl Coenzyme A → acetyl-CoA + FADH2 + H+ + NADH + 5,8-Tetradecadienoyl Coenzyme A | mitochondria | - | ACADVL and HADHA and HADHB | 20195903, 20490924, 17143551
Fatty Acid Beta Oxidation (C18:2->C18:2Oh), Mitochondrial | FAD + H2O + linoleoyl-CoA → FADH2 + 3-Hydroxyoctadecadienoyl Coenzyme A | mitochondria | - | ACADVL and HADHA | 9510849
Transport of 3-Hydroxyoctadecadienoyl Coenzyme A from Mitochondria into Cytosol | 3-Hydroxyoctadecadienoyl Coenzyme A [mitochondria] ⇌ 3-Hydroxyoctadecadienoyl Coenzyme A [cytosol] | several | - | DBI | 20511713, 11859412, 16908521, 8001684
Production of 3-Hydroxyoctadecadienoylcarnitine | L-carnitine + 3-Hydroxyoctadecadienoyl Coenzyme A ⇌ CoA + 3-Hydroxyoctadecadienoylcarnitine | cytosol | - | CPT1A or CPT1B | 15794660
Fatty Acid Beta Oxidation (C22:5->C22:6), Mitochondrial | (4Z,7Z,10Z,13Z,16Z)-docosapentaenoyl-CoA + FAD → FADH2 + 2,4,7,10,13,16-Docosahexenoyl Coenzyme A | mitochondria | - | ACADVL | 17374501
Fatty Acid Beta Oxidation (C22:6->C22:5), Mitochondrial | H+ + NADPH + 2,4,7,10,13,16-Docosahexenoyl Coenzyme A → NADP+ + 3,7,10,13,16-Docosapentenoyl Coenzyme A | mitochondria | - | DECR1 | 7818482
Isomerization (C22:5), Mitochondrial | 3,7,10,13,16-Docosapentenoyl Coenzyme A → 2,7,10,13,16-Docosapentenoyl Coenzyme A | mitochondria | - | ECI1 | 15351645
Fatty Acid Beta Oxidation (C22:5->C20:4), Mitochondrial | CoA + H2O + NAD+ + 2,7,10,13,16-Docosapentenoyl Coenzyme A → acetyl-CoA + H+ + NADH + 5,8,11,14-Eicosatetraenoyl Coenzyme A | mitochondria | - | HADHA and HADHB | 20195903, 20490924, 17143551
Fatty Acid Beta Oxidation (C20:4->C18:4), Mitochondrial | CoA + FAD + H2O + NAD+ + 5,8,11,14-Eicosatetraenoyl Coenzyme A → acetyl-CoA + FADH2 + H+ + NADH + 3,6,9,12-Octadecatetraenoyl Coenzyme A | mitochondria | - | ACADVL and HADHA and HADHB | 20195903, 20490924, 17143551
Isomerization of (C18:4), Mitochondrial | 3,6,9,12-Octadecatetraenoyl Coenzyme A → 2,6,9,12-Octadecatetraenoyl Coenzyme A | mitochondria | - | ECI1 | 15351645
Fatty Acid Beta Oxidation (C18:4->C16:3), Mitochondrial | CoA + H2O + NAD+ + 2,6,9,12-Octadecatetraenoyl Coenzyme A → acetyl-CoA + H+ + NADH + 4,7,10-Hexadecatrienoyl Coenzyme A | mitochondria | - | HADHA and HADHB | 20195903, 20490924, 17143551
Fatty Acid Beta Oxidation (C22:6->C22:7), Mitochondrial | (4Z,7Z,10Z,13Z,16Z,19Z)-docosahexaenoyl-CoA + FAD → FADH2 + 2,4,7,10,13,16,19-Docosaheptenoyl Coenzyme A | mitochondria | - | ACADVL | 17374501
Fatty Acid Beta Oxidation (C22:7->C22:6), Mitochondrial | H+ + NADPH + 2,4,7,10,13,16,19-Docosaheptenoyl Coenzyme A → NADP+ + 3,7,10,13,16,19-Docosahexenoyl Coenzyme A | mitochondria | - | DECR1 | 7818482
Isomerization (C22:6), Mitochondrial | 3,7,10,13,16,19-Docosahexenoyl Coenzyme A → 2,7,10,13,16,19-Docosahexenoyl Coenzyme A | mitochondria | - | ECI1 | 15351645
Fatty Acid Beta Oxidation (C22:6->C20:5), Mitochondrial | CoA + H2O + NAD+ + 2,7,10,13,16,19-Docosahexenoyl Coenzyme A → acetyl-CoA + H+ + NADH + 5,8,11,14,17-Eicosapentenoyl Coenzyme A | mitochondria | - | ACADVL and HADHA and HADHB | 20195903, 20490924, 17143551
Fatty Acid Beta Oxidation (C20:5->C18:5), Mitochondrial | CoA + FAD + H2O + NAD+ + 5,8,11,14,17-Eicosapentenoyl Coenzyme A → acetyl-CoA + FADH2 + H+ + NADH + 3,6,9,12,15-Octadecapentenoyl Coenzyme A | mitochondria | - | ACADVL and HADHA and HADHB | 20195903, 20490924, 17143551
Isomerization (C18:5), Mitochondrial | 3,6,9,12,15-Octadecapentenoyl Coenzyme A → 2,6,9,12,15-Octadecapentenoyl Coenzyme A | mitochondria | - | ECI1 | 15351645
Fatty Acid Beta Oxidation (C18:5->C16:4), Mitochondrial | CoA + H2O + NAD+ + 2,6,9,12,15-Octadecapentenoyl Coenzyme A → acetyl-CoA + H+ + NADH + 4,7,10,13-Hexadecatetraenoyl Coenzyme A | mitochondria | - | ACADVL and HADHA and HADHB | 20195903, 20490924, 17143551
Hydrolysis of 5, 8, 11, 14, 17-Eicosapentenoylcoa to 5, 8, 11, 14, 17-Eicosapentenoic Acid | H2O + 5,8,11,14,17-Eicosapentenoyl Coenzyme A → CoA + H+ + 5,8,11,14,17-Eicosapentenoic Acid | mitochondria | 3.1.2.2 | ACOT7 or ACOT8 or ACOT13 or ACOT2 | 11755680
Fatty Acid Omega Oxidation by Hydroxylases (C22->C22Dc), Endoplasmatic Reticulum | behenic acid + 2 H+ + 3 NADPH + 3 O2 → 4 H2O + 3 NADP+ + Docosanedioicacid | endoplasmic reticulum | - | CYP4F2 and CYP4F3 | 15716582, 19783438
Fatty Acid Omega Oxidation (C22->W-Ohc22), Endoplasmatic Reticulum | behenic acid + NADPH + O2 → H2O + NADP+ + W-Hydroxydocosanoicacid | endoplasmic reticulum | - | CYP4F2 and CYP4F3 | 15716582, 19783438
Transport of W-Hydroxydocosanoic Acid by Diffusion | W-Hydroxydocosanoicacid [endoplasmic reticulum] ⇌ W-Hydroxydocosanoicacid [cytosol] | several | - | - | 10331655, 11478366
Fatty Acid Omega Oxidation (W-Ohc22->C22Dc) | H2O + 2 NAD+ + W-Hydroxydocosanoicacid → 2 H+ + 2 NADH + Docosanedioicacid | cytosol | - | ALDH3A2 and ADH5 | 15716582
Fatty Acid Beta Oxidation (C24:1->C22:1), Peroxisomal | (15Z)-tetracosenoyl-CoA + CoA + FAD + H2O + NAD+ → acetyl-CoA + FADH2 + H+ + NADH + 13-Docosenoyl Coenzyme A | peroxisome | - | ACAA1 and EHHADH and HSD17B4 and ACOX1 | 20626744
Fatty Acid Beta Oxidation (C22:1->C20:1), Peroxisomal | CoA + FAD + H2O + NAD+ + 13-Docosenoyl Coenzyme A → acetyl-CoA + FADH2 + H+ + NADH + 11-Eicosenoyl Coenzyme A | peroxisome | - | ACAA1 and EHHADH and HSD17B4 and ACOX1 | 20626744
Fatty Acid Beta Xoidation (C20:1->C18:1), Peroxisomal | CoA + FAD + H2O + NAD+ + 11-Eicosenoyl Coenzyme A → acetyl-CoA + FADH2 + H+ + NADH + 9-Octadecenoyl Coenzyme A | peroxisome | - | ACAA1 and EHHADH and HSD17B4 and ACOX1 | 20626744, 3821403
Fatty Acid Beta Xoidation (C18:1->C16:1), Peroxisomal | CoA + FAD + H2O + NAD+ + 9-Octadecenoyl Coenzyme A → 7-hexadecenoyl-CoA + acetyl-CoA + FADH2 + H+ + NADH | peroxisome | - | ACAA1 and EHHADH and HSD17B4 and ACOX1 | 10709653, 11296696, 11330072, 16766224, 3821403
Fatty Acid Beta Xoidation (C16:1->C14:1), Peroxisomal | 7-hexadecenoyl-CoA + CoA + FAD + H2O + NAD+ → 5-tetradecenoyl-CoA + acetyl-CoA + FADH2 + H+ + NADH | peroxisome | - | ACAA1 and EHHADH and HSD17B4 and ACOX1 | 10709653, 11296696, 11330072, 16766224
Fatty Acid Beta Xoidation (C14:1->C12:1), Peroxisomal | 5-tetradecenoyl-CoA + CoA + FAD + H2O + NAD+ → (3Z)-dodecenoyl-CoA + acetyl-CoA + FADH2 + H+ + NADH | peroxisome | - | ACAA1 and EHHADH and HSD17B4 and ACOX1 | 10709653, 11296696, 11330072, 16766224
Succ->C4Dcc | L-carnitine + succinyl-CoA ⇌ CoA + Succinyl Carnitine | cytosol | - | CPT1A or CPT1B | 15060085
Transport of Succinyl Carnitine into Cytosol | Succinyl Carnitine [peroxisome] ⇌ Succinyl Carnitine [cytosol] | several | - | SLC25A20 | 18264800, 11001805, 10486279, 11257506
Fatty Acid Beta Oxidation (C5->C5Oh), Mitochondrial | 3-methylcrotonyl-CoA + H2O → 3-Hydroxyisovaleryl Coenzyme A | mitochondria | - | AUH | 8582058
Transport of 3-Hydroxyisovalerylcoa from Mitochondria into the Cytosol | 3-Hydroxyisovaleryl Coenzyme A [mitochondria] ⇌ 3-Hydroxyisovaleryl Coenzyme A [cytosol] | several | - | DBI | 20511713, 11859412, 16908521, 8001684
(3-Hydroxyisovalerylcoa->3-Hydroxyisovalerylcarnitine) | L-carnitine + 3-Hydroxyisovaleryl Coenzyme A ⇌ CoA + 3-Hydroxy-Isovaleryl Carnitine | cytosol | - | CPT1A or CPT1B | 8582058
Fatty Acid Omega Oxidation (W-Ohc16->C16Dc) | 16-hydroxyhexadecanoic acid + H2O + 2 NAD+ → 3 H+ + 2 NADH + Hexadecanediocacid | cytosol | - | ALDH3A2 and ADH5 | 15060085, 4062873
Transport of Hexadecanedioc Acid by Diffusion | Hexadecanediocacid [cytosol] ⇌ Hexadecanediocacid [endoplasmic reticulum] | several | - | - | 10331655, 11478366
Fatty Acid Activation (C16Dc), Endoplasmatic Reticulum | ATP + CoA + Hexadecanediocacid → AMP + PPi + Hexadecanedioyl Coenzyme A | endoplasmic reticulum | - | ACSL5 | 15060085, 4062873
Transport of Hexadecanedioyl Coa | Hexadecanedioyl Coenzyme A [endoplasmic reticulum] ⇌ Hexadecanedioyl Coenzyme A [cytosol] | several | - | DBI | 20511713, 11859412, 16908521, 8001684
Production of Hexadecanedioylcarnitine | L-carnitine + Hexadecanedioyl Coenzyme A ⇌ CoA + Hexadecanedioic Acid Mono-L-Carnitine Ester | cytosol | - | CPT1A or CPT1B | 20173117
Transport of Hexadecanedioyl Coa | Hexadecanedioyl Coenzyme A [endoplasmic reticulum] → Hexadecanedioyl Coenzyme A [peroxisome] | several | - | DBI | 20511713, 11859412, 16908521, 8001684
Fatty Acid Beta Oxidation (C16Dc->C14Dc), Peroxisomal | CoA + FAD + H2O + NAD+ + Hexadecanedioyl Coenzyme A → acetyl-CoA + FADH2 + H+ + NADH + Tetradecanedioyl Coenzyme A | peroxisome | - | ACAA1 and EHHADH and HSD17B4 and ACOX1 | 15060085, 9827430
Fatty Acid Beta Oxidation (C14Dc->C12Dc), Peroxisomal | CoA + FAD + H2O + NAD+ + Tetradecanedioyl Coenzyme A → acetyl-CoA + FADH2 + H+ + NADH + Dodecanedioyl Coenzyme A | peroxisome | - | ACAA1 and EHHADH and HSD17B4 and ACOX1 | 15060085, 9827430, 12651823
Thioesterification of Dodecanedioyl Coenzyme A for Release into Cytosol | H2O + Dodecanedioyl Coenzyme A → CoA + H+ + Dodecanedioic Acid | peroxisome | - | ACOT8 | 15007068, 18538142, 16141203
Fatty Acid Beta Oxidation (C12Dc->C10Dc), Peroxisomal | CoA + FAD + H2O + NAD+ + Dodecanedioyl Coenzyme A → acetyl-CoA + FADH2 + H+ + NADH + Sebacoyl Coenzyme A | peroxisome | - | ACAA1 and EHHADH and HSD17B4 and ACOX1 | 15060085, 9827430, 20543534
Fatty Acid Beta Oxidation (C10Dc->C8Dc) | CoA + FAD + H2O + NAD+ + Sebacoyl Coenzyme A → acetyl-CoA + FADH2 + H+ + NADH + Suberyl Coenzyme A | peroxisome | - | ACAA1 and EHHADH and HSD17B4 and ACOX1 | 15060085, 9827430
Fatty Acid Beta Oxidation (C8Dc->C6Dc), Peroxisomal | CoA + FAD + H2O + NAD+ + Suberyl Coenzyme A → acetyl-CoA + FADH2 + H+ + NADH + Adipoyl Coenzyme A | peroxisome | - | ACAA1 and EHHADH and HSD17B4 and ACOX1 | 15060085, 9827430
Production of Adipoyl Carnitine | L-carnitine + Adipoyl Coenzyme A ⇌ CoA + Adipoyl Carnitine | peroxisome | - | CROT | 15060085, 18264800, 20560540
Thioesterification of Adipoyl Coenzyme A for Release into Cytosol | H2O + Adipoyl Coenzyme A → CoA + H+ + Adipic Acid | peroxisome | - | ACOT8 | 15007068, 18538142, 16141203
Fatty Acid Beta Oxidation (C6Dc->C4Dc), Peroxisomal | CoA + FAD + H2O + NAD+ + Adipoyl Coenzyme A → acetyl-CoA + FADH2 + H+ + NADH + succinyl-CoA | peroxisome | - | ACAA1 and EHHADH and HSD17B4 and ACOX1 | 15060085, 9827430
Production of Succinyl Carnitine | L-carnitine + succinyl-CoA ⇌ CoA + Succinyl Carnitine | peroxisome | - | CROT | 15060085, 18264800, 20560540
Thioesterification of Succinyl Coenzyme A for Release into Cytosol | H2O + succinyl-CoA → CoA + H+ + succinate | peroxisome | - | ACOT8 | 15007068, 18538142, 16141203
Formation of 3-Hydroxy-Adipoyl Coa | FAD + H2O + Adipoyl Coenzyme A → FADH2 + 3-Hydroxy-Adipoyl Coenzyme A | peroxisome | 1.3.3.6, 4.2.1.17 | (EHHADH and ACOX1) or (ECH1 and ACOX1) | 2739576
Thioesterification of Suberyl Coenzyme A for Release into Cytosol | H2O + Suberyl Coenzyme A → CoA + H+ + Suberic Acid | peroxisome | - | ACOT8 | 15007068, 18538142, 16141203
Production of Suberyl Carnitine | L-carnitine + Suberyl Coenzyme A ⇌ CoA + Suberyl Carnitine | peroxisome | - | CROT | 15060085, 18264800, 20560540
Formation of 3-Hydoxy-Suberyl Coa | FAD + H2O + Suberyl Coenzyme A → FADH2 + 3-Hydoxy-Suberyl Coenzyme A | peroxisome | 1.3.3.6, 4.2.1.17 | (EHHADH and ACOX1) or (ECH1 and ACOX1) | -
Production of Sebacoyl Carnitine | L-carnitine + Sebacoyl Coenzyme A ⇌ CoA + Sebacoyl Carnitine | peroxisome | - | CROT | 15060085, 18264800, 20560540
Thioesterification of Sebacoylcoa for Release into Cytosol | H2O + Sebacoyl Coenzyme A → CoA + H+ + Sebacicacid | peroxisome | - | ACOT8 | 15007068, 18538142, 16141203
Formation of 3-Hydroxy-Sebacoyl Coa | FAD + H2O + Sebacoyl Coenzyme A → FADH2 + 3-Hydroxy-Sebacoyl Coenzyme A | peroxisome | 1.3.3.6, 4.2.1.17 | (EHHADH and ACOX1) or (ECH1 and ACOX1) | 8295400, 14708889, 1444166
Production of Dodecanedioyl Carnitine | L-carnitine + Dodecanedioyl Coenzyme A ⇌ CoA + Dodecanedioyl Carnitine | peroxisome | - | CROT | 15060085, 18264800, 20560540
Fatty Acid Beta Oxidation Trans (C18:2->C16:2), Mitochondrial | (6Z,9Z)-octadecadienoyl-CoA + CoA + FAD + H2O + NAD+ → acetyl-CoA + FADH2 + H+ + NADH + Trans7,10-Hexadecadienoyl Coenzyme A | mitochondria | - | ACADVL and HADHA and HADHB | 20195903, 20490924, 17143551
Fatty Acid Beta Oxidation (C16:2->C16:2Oh), Mitochondrial | FAD + H2O + Trans7,10-Hexadecadienoyl Coenzyme A → FADH2 + 3-Hydroxy Trans7,10-Hexadecadienoyl Coenzyme A | mitochondria | - | ACADVL and HADHA | 21281499
Transport of 3-Hydroxy Trans7, 10-Hexadecadienoylcoa from Mitochondria into Cytosol | 3-Hydroxy Trans7,10-Hexadecadienoyl Coenzyme A [mitochondria] ⇌ 3-Hydroxy Trans7,10-Hexadecadienoyl Coenzyme A [cytosol] | several | - | DBI | 20511713, 11859412, 16908521, 8001684
Production of 3-Hydroxy Hexadecadienoyl Carnitine | L-carnitine + 3-Hydroxy Trans7,10-Hexadecadienoyl Coenzyme A ⇌ CoA + 3-Hydroxy Trans7,10-Hexadecadienoyl Carnitine | cytosol | - | CPT1A or CPT1B | 21281499
Fatty Acid Beta Oxidation Trans (C16:2->C14:2), Mitochondrial | CoA + FAD + H2O + NAD+ + Trans7,10-Hexadecadienoyl Coenzyme A → acetyl-CoA + FADH2 + H+ + NADH + Trans5,8Tetradecadienoyl Coenzyme A | mitochondria | - | ACADVL and HADHA and HADHB | 20195903, 20490924, 17143551
Fatty Acid Beta Oxidation (C14:2->C14:2Oh), Mitochondrial | FAD + H2O + Trans5,8Tetradecadienoyl Coenzyme A → FADH2 + 3-Hydroxy Trans5,8Tetradecadienoyl Coenzyme A | mitochondria | - | ACADVL and HADHA | 21281499
Transport of 3-Hydroxytetradeca Dienoyl Coenzyme A from Mitochondria into Cytosol | 3-Hydroxy Trans5,8Tetradecadienoyl Coenzyme A [mitochondria] ⇌ 3-Hydroxy Trans5,8Tetradecadienoyl Coenzyme A [cytosol] | several | - | DBI | 20511713, 11859412, 16908521, 8001684
Production of 3-Hydroxytetradeca Dienoyl Carnitine | L-carnitine + 3-Hydroxy Trans5,8Tetradecadienoyl Coenzyme A ⇌ CoA + 3-Hydroxy Trans5,8Tetradecadienoyl Carnitine | cytosol | - | CPT1A or CPT1B | 21281499
Fatty Acid Beta Oxidation Trans (C14:2->C12:2), Mitochondrial | CoA + FAD + H2O + NAD+ + Trans5,8Tetradecadienoyl Coenzyme A → acetyl-CoA + FADH2 + H+ + NADH + Trans3,6Dodecadienoyl Coenzyme A | mitochondria | - | ACADVL and HADHA and HADHB | 20195903, 20490924, 17143551
Isomerization Trans (C12:2), Mitochondrial | Trans3,6Dodecadienoyl Coenzyme A → Trans2,6Dodecadienoyl Coenzyme A | mitochondria | - | ECI1 | 15351645
Fatty Acid Beta Oxidation Trans (C12:2->C10:1), Mitochondrial | CoA + H2O + NAD+ + Trans2,6Dodecadienoyl Coenzyme A → acetyl-CoA + H+ + NADH + Trans4Decenoyl Coenzyme A | mitochondria | - | ECHS1 and HADH and ACAA2 | 20195903, 20490924, 17143551
Fatty Acid Beta Oxidation Trans (C10:1->C10:2), Mitochondrial | FAD + Trans4Decenoyl Coenzyme A → FADH2 + Cis2Trans4Decadienoyl Coenzyme A | mitochondria | - | ACADM | 15337167
Fatty Acid Beta Oxidation Trans (C10:2->C10:1), Mitochondrial | H+ + NADPH + Cis2Trans4Decadienoyl Coenzyme A → NADP+ + trans-3-decenoyl-CoA | mitochondria | - | DECR1 | 7818482
Hydrolysis of Trans7, 10-Hexadecadienoylcoa to 7Z, 10Z-Hexadecadienoic Acid | H2O + Trans7,10-Hexadecadienoyl Coenzyme A → CoA + H+ + 7Z,10Z-Hexadecadienoic Acid | mitochondria | 3.1.2.2 | ACOT7 or ACOT8 or ACOT13 or ACOT2 | 11755680
Transport of Glutaryl Coenzyme A from Mitochondria into Cytosol | glutaryl-CoA [mitochondria] ⇌ glutaryl-CoA [cytosol] | several | - | DBI | 20511713, 11859412, 16908521, 8001684
Production of Glutaryl Carnitine | H+ + L-carnitine + glutaryl-CoA ⇌ CoA + Glutaryl Carnitine | cytosol | - | CPT1A or CPT1B | 16602100
Transport of Isovaleryl Coenzyme A from Mitochondria into Cytosol | isovaleryl-CoA [mitochondria] → isovaleryl-CoA [cytosol] | several | - | DBI | 20511713, 11859412, 16908521, 8001684
Production of Isovalerylcarnitine | L-carnitine + isovaleryl-CoA ⇌ CoA + Isovaleryl Carnitine | cytosol | - | CPT1A or CPT1B | 20807522, 20591710
Uptake of Vaccenic Acid | ATP [cytosol] + cis-vaccenic acid [extracellular] + CoA [cytosol] → AMP [cytosol] + PPi [cytosol] + 11-Octadecenoyl Coenzyme A [cytosol] | several | - | SLC27A5 or SLC27A6 or SLC27A2 or SLC27A3 | 16868315, 17901542, 16357361, 17495600
Transport of 11-Octadecenoyl Carnitine into the Mitochondrial Matrix | L-carnitine + 11-Octadecenoyl Coenzyme A ⇌ CoA + 11-Octadecenoyl Carnitine | cytosol | - | CPT1A or CPT1B | 10856709, 9063439, 11257506
Transport of 11-Octadecenoyl Carnitine into the Mitochondrial Matrix | 11-Octadecenoyl Carnitine [cytosol] ⇌ 11-Octadecenoyl Carnitine [mitochondria] | several | - | SLC25A20 | 10856709, 9063439, 11257506
Dehydrogenation of Heptadecanoyl Coa | FAD + heptadecanoyl-CoA → FADH2 + Trans-Delta-2-Heptadecanoyl Coenzyme A | mitochondria | 1.3.8.8 | ACADL | -
Hydrolysis of Heptadecenoyl Coa | H2O + Trans-Delta-2-Heptadecanoyl Coenzyme A → CoA + H+ + Trans-Delta-2-Heptadecanoic Acid | mitochondria | 3.1.2.2 | ACOT7 or ACOT8 or ACOT13 or ACOT2 | 11755680
Hydrolysis of Trans, Cis, Cis-2, 11, 14-Eicosatrienoyl Coenzyme A to Trans, Cis, Cis-2, 11, 14-Eicosatrienoic Acid | H2O + trans,cis,cis-2,11,14-eicosatrienoyl-CoA → CoA + H+ + Trans,Cis,Cis-2,11,14-Eicosatrienoic Acid | cytosol | 3.1.2.2 | ACOT7 or ACOT13 or ACOT11 | 11755680